AGORA2 Enterococcus faecalis B3042: Ubiquinone and other terpenoid-quinone biosynthesis
Organism: Enterococcus faecalis B3042
24 reactions and 11 genes.

reaction | equation | compartment | EC | gene rule | PMID
Chorismate pyruvate lyase | chorismate -> 4-hydroxybenzoate + Pyruvate | cytosol | 4.1.3.40 | - | -
Hydroxybenzoate octaprenyltransferase | 4-hydroxybenzoate + all-trans-Octaprenyl diphosphate -> 3-Octaprenyl-4-hydroxybenzoate + Diphosphate | cytosol | 2.5.1.39 | - | -
Octaprenyl-hydroxybenzoate decarboxylase | 3-Octaprenyl-4-hydroxybenzoate + H+ -> 2-Octaprenylphenol + CO2 | cytosol | 4.1.1.- | - | -
2-Octaprenylphenol hydroxylase (anaerobic) | 2-Octaprenylphenol + 2 ATP + 3 H2O + NAD+ -> 2-Octaprenyl-6-hydroxyphenol + 2 ADP + 3 H+ + NADH + 2 phosphate | cytosol | - | - | -
2-octaprenyl-6-hydroxyphenol methylase | 2-Octaprenyl-6-hydroxyphenol + S-Adenosyl-L-methionine -> 2-Octaprenyl-6-methoxyphenol + S-Adenosyl-L-homocysteine + H+ | cytosol | 2.1.1.222, 2.1.1.64 | - | -
2-octaprenyl-6-methoxyphenol hydroxylase (anaerobic) | 2-Octaprenyl-6-methoxyphenol + 2 ATP + 3 H2O + NAD+ -> 2-Octaprenyl-6-methoxy-1,4-benzoquinol + 2 ADP + 3 H+ + NADH + 2 phosphate | cytosol | 1.14.13.- | - | -
2-Octaprenyl-6-methoxy-benzoquinol methylase | 2-Octaprenyl-6-methoxy-1,4-benzoquinol + S-Adenosyl-L-methionine -> 2-Octaprenyl-3-methyl-6-methoxy- 1,4-benzoquinol + S-Adenosyl-L-homocysteine + H+ | cytosol | 2.1.1.201 | - | -
2-Octaprenyl-3-methyl-6-methoxy-1,4-benzoquinol hydroxylase (anaerobic) | 2-Octaprenyl-3-methyl-6-methoxy- 1,4-benzoquinol + 2 ATP + 3 H2O + NAD+ -> 2-Octaprenyl-3-methyl-5-hydroxy-6-methoxy-1,4-benzoquinol + 2 ADP + 3 H+ + NADH + 2 phosphate | cytosol | 1.14.13.- | - | -
3-Dimethylubiquinonol 3-methyltransferase | 2-Octaprenyl-3-methyl-5-hydroxy-6-methoxy-1,4-benzoquinol + S-Adenosyl-L-methionine -> S-Adenosyl-L-homocysteine + H+ + Ubiquinol-8 | cytosol | 2.1.1.64 | - | -
S-adenosylmethione,2-demthylmenaquinone methyltransferase (menaquinone 7) | S-Adenosyl-L-homocysteine + Menaquinol 7 + NADP+ -> 2-Demethylmenaquinone 7 + S-Adenosyl-L-methionine + NADPH | cytosol | - | - | -
1,4-dihydroxy-2-naphthoate polyprenyltransferase | 2-Demethylmenaquinone 7 + CO2 + NADH + Diphosphate -> 1,4-Dihydroxy-2-naphthoate + all-trans-Heptaprenyl diphosphate + NAD+ | cytosol | 2.5.1.74 | - | -
1,4-dihydroxy-2-naphthoate octaprenyltransferase | 1,4-Dihydroxy-2-naphthoate + all-trans-Octaprenyl diphosphate -> 2-Demethylmenaquinone 8 + CO2 + H+ + Diphosphate | cytosol | - | 1157362.3.1963.peg or 1157362.3.3003.peg | -
S-adenosylmethione:2-demthylmenaquinone methyltransferase (menaquinone 8) | 2-Demethylmenaquinone 8 + S-Adenosyl-L-methionine <-> S-Adenosyl-L-homocysteine + H+ + Menaquinone 8 | cytosol | - | - | -
1,4-dihydroxy-2-naphthoate octaprenyltransferase | 1,4-Dihydroxy-2-naphthoate + H+ + all-trans-Octaprenyl diphosphate -> 2-Demethylmenaquinol 8 + CO2 + Diphosphate | cytosol | 2.5.1.74 | - | -
S-adenosylmethione:2-demthylmenaquinole methyltransferase (menaquinone 8) | 2-Demethylmenaquinol 8 + S-Adenosyl-L-methionine -> S-Adenosyl-L-homocysteine + H+ + Menaquinol 8 | cytosol | 2.1.1.163 | - | -
2 succinyl 6 hydroxy 2 4 cyclohexadiene 1 carboxylate synthase | 2-Oxoglutarate + H+ + Isochorismate <-> 2-Succinyl-6-hydroxy-2,4-cyclohexadiene-1-carboxylate + CO2 + Pyruvate | cytosol | 4.2.99.20, 2.2.1.9 | - | -
O-succinylbenzoate-CoA synthase | 2-Succinyl-6-hydroxy-2,4-cyclohexadiene-1-carboxylate -> H2O + o-Succinylbenzoate | cytosol | 4.2.1.- | 1157362.3.431.peg or 1157362.3.824.peg | -
o-succinylbenzoate-CoA ligase | ATP + CoA + o-Succinylbenzoate -> AMP + Diphosphate + O-Succinylbenzoyl-CoA | cytosol | 6.2.1.26 | 1157362.3.427.peg | -
1,4-dihydroxy-2-naphthoyl-CoA synthase | H+ + O-Succinylbenzoyl-CoA -> 1,4-Dihydroxy-2-naphthoyl-CoA + H2O | cytosol | - | SAE_RS07820 | -
1,4-dihydroxy-2-naphthoyl-CoA hydrolase | 1,4-Dihydroxy-2-naphthoyl-CoA + H2O -> CoA + 1,4-Dihydroxy-2-naphthoate + H+ | cytosol | - | 1157362.3.425.peg | -
naphthoate synthase | O-Succinylbenzoyl-CoA -> CoA + 1,4-Dihydroxy-2-naphthoate | cytosol | 4.1.3.36 | 1157362.3.426.peg | -
isochorismate synthase | chorismate <-> Isochorismate | cytosol | 5.4.99.6 | 1157362.3.428.peg | -
2-succinyl-5-enolpyruvyl-6-hydroxy-3-cyclohexene-1-carboxylic-acid synthase | 2-Oxoglutarate + H+ + Isochorismate -> 2-Succinyl-5-enolpyruvyl-6-hydroxy-3-cyclohexene-1-carboxylate + CO2 | cytosol | 2.2.1.9 | 1157362.3.429.peg | -
2-succinyl-6-hydroxy-2,4-cyclohexadiene-1-carboxylate synthase | 2-Succinyl-5-enolpyruvyl-6-hydroxy-3-cyclohexene-1-carboxylate -> 2-Succinyl-6-hydroxy-2,4-cyclohexadiene-1-carboxylate + Pyruvate | cytosol | 4.2.99.20 | 1157362.3.430.peg | -

Genes: 1157362.3.1963.peg, 1157362.3.3003.peg, SAE_RS07820, 1157362.3.428.peg, 1157362.3.425.peg, 1157362.3.426.peg, 1157362.3.429.peg, 1157362.3.430.peg, 1157362.3.427.peg, 1157362.3.431.peg, 1157362.3.824.peg